One subsystem of iJL208 with inactive CHTNDAe (jclachance/iJL208), a genome-scale metabolic model of an organism or community that the file does not name: 5 reactions and 4 genes.

1. Acyl-(acyl carrier protein):phosphate acyltransferase (C18:0)
   H+ + Octadecanoyl-ACP (n-C18:0ACP) + Phosphate → acyl carrier protein + Octadecanoyl-phosphate (n-C18:0)  (cytosol)
   Genes: plsX [Mfl230]

2. Acyl-phosphate:glycerol-3-phosphate acyltransferase (C18:0)
   Glycerol 3-phosphate + Octadecanoyl-phosphate (n-C18:0) → 1-octadecanoyl-sn-glycerol 3-phosphate + H+ + Phosphate  (cytosol)
   Genes: ygiH [Mfl337]

3. 1-octadecanoyl-sn-glycerol 3-phosphate O-acyltransferase (n-C18:0), EC 2.3.1.51
   1-octadecanoyl-sn-glycerol 3-phosphate + Octadecanoyl-ACP (n-C18:0ACP) → acyl carrier protein + 1,2-dioctadecanoyl-sn-glycerol 3-phosphate/Phosphatidic acid  (cytosol)
   Genes: Mfl382

4. Phosphatidate phosphatase
   H2O + 1,2-dioctadecanoyl-sn-glycerol 3-phosphate/Phosphatidic acid ⇌ 1,2-Diacyl-sn-glycerol + Phosphate  (cytosol)

5. NAD-dependent glycerol-3-phosphate dehydrogenase, EC 1.1.1.8, 1.1.1.94
   Glycerol 3-phosphate + Nicotinamide adenine dinucleotide ⇌ Dihydroxyacetone phosphate + H+ + Nicotinamide adenine dinucleotide - reduced  (cytosol)
   Genes: gpsA [Mfl200]

Genes: plsX, Mfl382, ygiH, gpsA

Subsystem: Glycerophospholipid Metabolism